Citric Acid Cycle in an organism or community that the file does not name
Subsystem of SRR9274671.asm1 (Gibbons-Lab/2021_microbiome_course_data), a genome-scale metabolic model of an organism or community that the file does not name. It holds 13 reactions and 15 genes.
The model file names no subsystems; reactions are grouped by the subsystem or pathway that their identifiers have in BiGG, VMH, KEGG or MetaCyc, so a group may be only a fragment of its pathway.

reaction | equation | compartment | EC | gene rule | PMID
FRD | Flavin adenine dinucleotide reduced + Fumarate -> Flavin adenine dinucleotide oxidized + Succinate | cytosol | 1.3.5.1 | k141_60_27 or (k141_60_26 and k141_60_27) | -
Succinyl-CoA synthetase (ADP-forming) | ATP + Coenzyme A + Succinate <-> ADP + Phosphate + Succinyl-CoA | cytosol | 6.2.1.5 | k141_28_95 and k141_28_96 | -
Fumarate reductase | Fumarate + Menaquinol 8 -> Menaquinone 8 + Succinate | cytosol | - | k141_35_66 or k141_60_27 or (k141_60_26 and k141_60_27) | -
Fumarate reductase | 2-Demethylmenaquinol 8 + Fumarate -> 2-Demethylmenaquinone 8 + Succinate | cytosol | 1.3.99.1 | k141_35_66 or k141_60_27 or (k141_60_26 and k141_60_27) | -
Fumarase | Fumarate + H2O <-> L-Malate | cytosol | 4.2.1.2 | k141_40_16 | -
Malate dehydrogenase | L-Malate + Nicotinamide adenine dinucleotide <-> H+ + Nicotinamide adenine dinucleotide - reduced + Oxaloacetate | cytosol | 1.1.1.299, 1.1.1.37 | k141_28_75 or k141_35_144 | -
Citrate synthase | Acetyl-CoA + H2O + Oxaloacetate -> Citrate + Coenzyme A + H+ | cytosol | 2.3.3.1, 2.3.3.16, 2.3.3.3 | k141_6_4 | -
Aconitate hydratase | Citrate <-> Isocitrate | cytosol | 4.2.1.3 | k141_17_27 or k141_35_46 or (k141_17_27 and k141_17_28) | -
Aconitase (half-reaction B, Isocitrate hydro-lyase) | Cis-Aconitate + H2O <-> Isocitrate | cytosol | 4.2.1.3 | k141_17_27 or k141_35_46 | -
Isocitrate dehydrogenase (NADP) | Isocitrate + Nicotinamide adenine dinucleotide phosphate <-> 2-Oxoglutarate + CO2 + Nicotinamide adenine dinucleotide phosphate - reduced | cytosol | 1.1.1.42 | k141_13_57 or k141_28_39 | -
2-Oxogluterate dehydrogenase | 2-Oxoglutarate + Coenzyme A + Nicotinamide adenine dinucleotide -> CO2 + Nicotinamide adenine dinucleotide - reduced + Succinyl-CoA | cytosol | 1.2.1.52, 1.2.4.2, 1.8.1.4, 2.3.1.61 | k141_44_116 | -
Aconitase (half-reaction A, Citrate hydro-lyase) | Citrate <-> Cis-Aconitate + H2O | cytosol | 4.2.1.3 | k141_17_27 or k141_35_46 | -
Succinate dehydrogenase | Flavin adenine dinucleotide reduced + Fumarate -> Flavin adenine dinucleotide oxidized + Succinate | cytosol | 1.3.5.1 | k141_60_27 or (k141_60_26 and k141_60_27) | -

Genes: k141_17_27, k141_35_46, k141_17_28, k141_44_116, k141_6_4, k141_60_27, k141_60_26, k141_35_66, k141_40_16, k141_13_57, k141_28_39, k141_28_75, k141_35_144, k141_28_95, k141_28_96